Bacillus methanolicus MGA3 (MSB4MCF/Microbial-Cell-Factories): Cofactor and Prosthetic Group Biosynthesis
Organism: Bacillus methanolicus MGA3
84 reactions and 87 genes.
The model file names no subsystems; reactions are grouped by the subsystem or pathway that their identifiers have in BiGG, VMH, KEGG or MetaCyc, so a group may be only a fragment of its pathway.

reaction | equation | compartment | EC | gene rule | PMID
Adenosyl cobinamide kinase | Adenosyl cobinamide + ATP -> Adenosyl cobinamide phosphate + ADP + H+ | cytosol | 2.7.1.156 | BMMGA3_RS01195 | -
Adenosyl cobinamide phosphate guanyltransferase | Adenosyl cobinamide phosphate + GTP + H+ -> Adenosine-GDP-cobinamide + Diphosphate | cytosol | 2.7.7.62 | BMMGA3_RS01195 | -
Adenosylcobalamin 5'-phosphate synthase | Adenosine-GDP-cobinamide + N1-(alpha-D-ribosyl)-5,6-dimethylbenzimidazole -> Adenosylcobalamin + GMP + H+ | cytosol | 2.7.8.26 | BMMGA3_RS01205 | -
GDP diphosphokinase | ATP + GDP -> AMP + H+ + Guanosine 3',5'-bis(diphosphate) | cytosol | 2.7.6.5 | BMMGA3_RS11875 | -
GTP cyclohydrolase I | GTP + H2O -> 2-Amino-4-hydroxy-6-(erythro-1,2,3-trihydroxypropyl)dihydropteridine triphosphate + Formate + H+ | cytosol | 3.5.4.16 | BMMGA3_RS02165 or BMMGA3_RS10345 | -
isochorismate synthase | chorismate <-> Isochorismate | cytosol | 5.4.4.2 | BMMGA3_RS13240 | -
isochorismatase | H2O + Isochorismate -> 2,3-Dihydro-2,3-dihydroxybenzoate + Pyruvate | cytosol | 3.3.2.1 | BMMGA3_RS07800 | -
1-deoxy-D-xylulose 5-phosphate synthase | Glyceraldehyde 3-phosphate + H+ + Pyruvate -> CO2 + 1-deoxy-D-xylulose 5-phosphate | cytosol | 2.2.1.7 | BMMGA3_RS10950 | -
1-deoxy-D-xylulose reductoisomerase | 1-deoxy-D-xylulose 5-phosphate + H+ + NADPH -> 2-C-methyl-D-erythritol 4-phosphate + NADP+ | cytosol | 1.1.1.267 | BMMGA3_RS06120 | -
2-C-methyl-D-erythritol 4-phosphate cytidylyltransferase | 2-C-methyl-D-erythritol 4-phosphate + CTP + H+ -> 4-(cytidine 5'-diphospho)-2-C-methyl-D-erythritol + Diphosphate | cytosol | 2.7.7.60 | BMMGA3_RS00580 | -
4-(cytidine 5'-diphospho)-2-C-methyl-D-erythritol kinase | 4-(cytidine 5'-diphospho)-2-C-methyl-D-erythritol + ATP -> 2-phospho-4-(cytidine 5'-diphospho)-2-C-methyl-D-erythritol + ADP + H+ | cytosol | 2.7.1.148 | BMMGA3_RS00275 and BMMGA3_RS07985 | -
2-C-methyl-D-erythritol 2,4-cyclodiphosphate synthase | 2-phospho-4-(cytidine 5'-diphospho)-2-C-methyl-D-erythritol -> 2-C-methyl-D-erythritol 2,4-cyclodiphosphate + CMP | cytosol | 4.6.1.12 | BMMGA3_RS00585 | -
_2C-methyl-D-erythritol 2,4 cyclodiphosphate dehydratase | 2-C-methyl-D-erythritol 2,4-cyclodiphosphate + NADH -> 1-hydroxy-2-methyl-2-(E)-butenyl 4-diphosphate + H2O + NAD+ | cytosol | - | BMMGA3_RS11365 | -
_1-hydroxy-2-methyl-2-(E)-butenyl 4-diphosphate reductase (ipdp) | 1-hydroxy-2-methyl-2-(E)-butenyl 4-diphosphate + H+ + NADH -> H2O + Isopentenyl diphosphate + NAD+ | cytosol | 1.17.1.2 | BMMGA3_RS11420 | -
geranyltranstransferase | Geranyl diphosphate + Isopentenyl diphosphate -> Farnesyl diphosphate + Diphosphate | cytosol | 2.5.1.10 | BMMGA3_RS10955 | -
Octaprenyl pyrophosphate synthase | Farnesyl diphosphate + 5 Isopentenyl diphosphate -> all-trans-Octaprenyl diphosphate + 5 Diphosphate | cytosol | 2.5.1.90 | BMMGA3_RS10325 | -
Heme O synthase | Farnesyl diphosphate + H2O + Protoheme -> Heme O + Diphosphate | cytosol | 2.5.1.- | BMMGA3_RS05270 | -
Heme A synthase | H2O + Heme O -> 4 H+ + Heme A | cytosol | 1.3 | BMMGA3_RS05260 | -
Undecaprenyl diphosphate synthase | Farnesyl diphosphate + 8 Isopentenyl diphosphate -> 8 Diphosphate + Undecaprenyl diphosphate | cytosol | 2.5.1.31 | BMMGA3_RS06110 | -
dimethylallyltranstransferase | Dimethylallyl diphosphate + Isopentenyl diphosphate -> Geranyl diphosphate + Diphosphate | cytosol | 2.5.1.1 | BMMGA3_RS10955 | -
isopentenyl-diphosphate D-isomerase | Isopentenyl diphosphate <-> Dimethylallyl diphosphate | cytosol | 5.3.3.2 | BMMGA3_RS10400 | -
_1-hydroxy-2-methyl-2-(E)-butenyl 4-diphosphate reductase (dmpp) | 1-hydroxy-2-methyl-2-(E)-butenyl 4-diphosphate + H+ + NADH -> Dimethylallyl diphosphate + H2O + NAD+ | cytosol | 1.17.1.2 | BMMGA3_RS11420 | -
L-aspartate oxidase | L-Aspartate + O2 -> Hydrogen peroxide + H+ + Iminoaspartate | cytosol | 1.4.3.16 | BMMGA3_RS12000 | -
quinolinate synthase | Dihydroxyacetone phosphate + Iminoaspartate -> 2 H2O + Phosphate + Quinolinate | cytosol | 2.5.1.72 | BMMGA3_RS11990 | -
nicotinate-nucleotide diphosphorylase (carboxylating) | 2 H+ + 5-Phospho-alpha-D-ribose 1-diphosphate + Quinolinate -> CO2 + Nicotinate D-ribonucleotide + Diphosphate | cytosol | 2.4.2.19 | BMMGA3_RS11995 | -
aspartate 1-decarboxylase | L-Aspartate + H+ -> beta-Alanine + CO2 | cytosol | 4.1.1.11, 4.1.1.15 | BMMGA3_RS10175 | -
pantothenate synthase | beta-Alanine + ATP + (R)-Pantoate -> AMP + H+ + (R)-Pantothenate + Diphosphate | cytosol | 6.3.2.1 | BMMGA3_RS10180 | -
pantothenate kinase | ATP + (R)-Pantothenate -> D-4'-Phosphopantothenate + ADP + H+ | cytosol | 2.7.1.33 | BMMGA3_RS00400 and BMMGA3_RS06630 | -
phosphopantothenate-cysteine ligase | D-4'-Phosphopantothenate + CTP + L-Cysteine -> N-((R)-4-Phosphopantothenoyl)-L-cysteine + CMP + H+ + Diphosphate | cytosol | 6.3.2.5 | BMMGA3_RS05685 | -
phosphopantothenoylcysteine decarboxylase | N-((R)-4-Phosphopantothenoyl)-L-cysteine + H+ -> CO2 + Pantetheine 4'-phosphate | cytosol | 4.1.1.36 | BMMGA3_RS05685 | -
pantetheine-phosphate adenylyltransferase | ATP + H+ + Pantetheine 4'-phosphate -> Dephospho-CoA + Diphosphate | cytosol | 2.7.7.3 | BMMGA3_RS05370 | -
dephospho-CoA kinase | ATP + Dephospho-CoA -> ADP + CoA + H+ | cytosol | 2.7.1.24 | BMMGA3_RS12550 | -
NAD diphosphatase | H2O + NAD+ -> AMP + 2 H+ + NMN | cytosol | 3.6.1.9, 3.6.1.22 | BMMGA3_RS01735 | -
nicotinamide-nucleotide adenylyltransferase | ATP + H+ + NMN -> NAD+ + Diphosphate | cytosol | 2.7.7.18, 2.7.7.1 | BMMGA3_RS11665 | -
dihydroneopterin aldolase | Dihydroneopterin -> 6-hydroxymethyl dihydropterin + Glycolaldehyde | cytosol | 4.1.2.25 | BMMGA3_RS00440 | -
_8-amino-7-oxononanoate synthase | L-Alanine + H+ + Pimeloyl-CoA <-> 8-Amino-7-oxononanoate + CO2 + CoA | cytosol | 2.3.1.47 | BMMGA3_RS06970 | -
adenosylmethionine-8-amino-7-oxononanoate transaminase | 8-Amino-7-oxononanoate + S-Adenosyl-L-methionine <-> S-Adenosyl-4-methylthio-2-oxobutanoate + 7,8-Diaminononanoate | cytosol | 2.6.1.62 | BMMGA3_RS07830 | -
dethiobiotin synthase | ATP + CO2 + 7,8-Diaminononanoate -> ADP + Dethiobiotin + 3 H+ + Phosphate | cytosol | 6.3.3.3 | BMMGA3_RS07875 | -
O-succinylbenzoate-CoA synthase | 2-Succinyl-6-hydroxy-2,4-cyclohexadiene-1-carboxylate -> H2O + o-Succinylbenzoate | cytosol | 4.2.1.113 | BMMGA3_RS08660 | -
o-succinylbenzoate-CoA ligase | ATP + CoA + o-Succinylbenzoate -> AMP + Diphosphate + O-Succinylbenzoyl-CoA | cytosol | 6.2.1.26 | BMMGA3_RS13220 | -
naphthoate synthase | O-Succinylbenzoyl-CoA -> CoA + 1,4-Dihydroxy-2-naphthoate | cytosol | 4.1.3.36 | BMMGA3_RS13225 | -
NAD synthase (nh3) | ATP + Deamino-NAD+ + Ammonium -> AMP + H+ + NAD+ + Diphosphate | cytosol | 6.3.5.1, 6.3.1.5 | BMMGA3_RS14075 | -
alpha-ribazole 5-phosphate phosphatase | N1-(5-Phospho-alpha-D-ribosyl)-5,6-dimethylbenzimidazole + H2O -> Phosphate + N1-(alpha-D-ribosyl)-5,6-dimethylbenzimidazole | cytosol | 3.1.3.73 | BMMGA3_RS01210 | -
acyl-carrier protein synthase | apoprotein + CoA -> acyl carrier protein + H+ + Adenosine 3',5'-bisphosphate | cytosol | 2.7.8.7 | BMMGA3_RS05795 | -
hydroxymethylpyrimidine kinase (ATP) | 4-Amino-5-hydroxymethyl-2-methylpyrimidine + ATP -> 4-Amino-2-methyl-5-phosphomethylpyrimidine + ADP + H+ | cytosol | 2.7.1.49 | BMMGA3_RS15770 or BMMGA3_RS02955 | -
phosphomethylpyrimidine kinase | 4-Amino-2-methyl-5-phosphomethylpyrimidine + ATP -> 2-Methyl-4-amino-5-hydroxymethylpyrimidine diphosphate + ADP | cytosol | 2.7.4.7 | BMMGA3_RS15770 or BMMGA3_RS02955 | -
thiamine-phosphate diphosphorylase | 2-Methyl-4-amino-5-hydroxymethylpyrimidine diphosphate + 4-Methyl-5-(2-phosphoethyl)-thiazole + H+ -> Diphosphate + Thiamin monophosphate | cytosol | 2.5.1.3 | BMMGA3_RS01790 or BMMGA3_RS01095 or BMMGA3_RS02960 | -
GTP diphosphokinase | ATP + GTP -> AMP + Guanosine 3'-diphosphate 5'-triphosphate + H+ | cytosol | 2.7.6.5 | BMMGA3_RS11875 or BMMGA3_RS04515 | -
3-methyl-2-oxobutanoate hydroxymethyltransferase | 3-Methyl-2-oxobutanoate + H2O + 5,10-Methylenetetrahydrofolate -> 2-Dehydropantoate + 5,6,7,8-Tetrahydrofolate | cytosol | 2.1.2.11 | BMMGA3_RS10185 | -
2-dehydropantoate 2-reductase | 2-Dehydropantoate + H+ + NADPH -> NADP+ + (R)-Pantoate | cytosol | 1.1.1.169 | BMMGA3_RS05430 | -
dihydrofolate reductase | 7,8-Dihydrofolate + H+ + NADPH <-> NADP+ + 5,6,7,8-Tetrahydrofolate | cytosol | 1.5.1.3 | BMMGA3_RS09820 | -
hydroxyethylthiazole kinase | 4-Methyl-5-(2-hydroxyethyl)-thiazole + ATP -> 4-Methyl-5-(2-phosphoethyl)-thiazole + ADP + H+ | cytosol | 2.7.1.50 | BMMGA3_RS07140 | -
GTP cyclohydrolase II (25drapp) | GTP + 3 H2O -> 2,5-Diamino-6-(5'-phosphoribosylamino)-4-pyrimidineone_C9H15N5O8P + Formate + 2 H+ + Diphosphate | cytosol | 3.5.4.25 | BMMGA3_RS09505 | -
diaminohydroxyphosphoribosylaminopryrimidine deaminase (25drapp) | 2,5-Diamino-6-(5'-phosphoribosylamino)-4-pyrimidineone_C9H15N5O8P + H2O + H+ -> 5-Amino-6-(5'-phosphoribosylamino)uracil + Ammonium | cytosol | 3.5.4.26 | BMMGA3_RS09515 | -
_5-amino-6-(5-phosphoribosylamino)uracil reductase | 5-Amino-6-(5'-phosphoribosylamino)uracil + H+ + NADPH -> 5-Amino-6-(5'-phosphoribitylamino)uracil + NADP+ | cytosol | 1.1.1.193 | BMMGA3_RS09515 | -
pyrimidine phosphatase | 5-Amino-6-(5'-phosphoribitylamino)uracil + H2O -> 4-(1-D-Ribitylamino)-5-aminouracil + Phosphate | cytosol | 3.1.3.104, 3.1.3.- | NEED_CURATION | -
riboflavin synthase | 4-(1-D-Ribitylamino)-5-aminouracil + 3,4-dihydroxy-2-butanone 4-phosphate -> 6,7-Dimethyl-8-(1-D-ribityl)lumazine + 2 H2O + Phosphate | cytosol | 2.5.1.9, 2.5.1.78 | BMMGA3_RS09500 | -
riboflavin synthase | 2 6,7-Dimethyl-8-(1-D-ribityl)lumazine -> 4-(1-D-Ribitylamino)-5-aminouracil + Riboflavin | cytosol | 2.5.1.9 | BMMGA3_RS09510 | -
riboflavin kinase | ATP + Riboflavin -> ADP + FMN + H+ | cytosol | 2.7.1.26 | BMMGA3_RS06180 | -
FMN reductase | FMN + H+ + NADPH -> Reduced FMN + NADP+ | cytosol | 1.5.1.-, 1.5.1.38, 1.5.1.39 | BMMGA3_RS03615 and BMMGA3_RS10780 | -
FMN adenylyltransferase | ATP + FMN + H+ -> FAD + Diphosphate | cytosol | 2.7.7.2 | BMMGA3_RS06180 | -
flavin reductase | H+ + NADPH + Riboflavin -> NADP+ + Reduced riboflavin | cytosol | 1.5.1.30, 1.5.1.41 | BMMGA3_RS03615 | -
2-Octaprenylphenol hydroxylase | 2-Octaprenylphenol + 0.5 O2 -> 2-Octaprenyl-6-hydroxyphenol | cytosol | - | BMMGA3_RS15895 | -
NAD kinase | ATP + NAD+ -> ADP + H+ + NADP+ | cytosol | 2.7.1.23 | BMMGA3_RS04520 or BMMGA3_RS12770 | -
4-amino-2-methyl-5-phosphomethylpyrimidine synthetase | 5-amino-1-(5-phospho-D-ribosyl)imidazole + H2O + NAD+ -> 4-Amino-2-methyl-5-phosphomethylpyrimidine + 2 Formate + 3 H+ + NADH | cytosol | - | BMMGA3_RS01790 | -
3,4-Dihydroxy-2-butanone-4-phosphate synthase | D-Ribulose 5-phosphate -> 3,4-dihydroxy-2-butanone 4-phosphate + Formate + H+ | cytosol | 4.1.99.12 | BMMGA3_RS09505 | -
_4-amino-4-deoxychorismate synthase | chorismate + L-Glutamine -> 4-amino-4-deoxychorismate + L-Glutamate | cytosol | 2.6.1.85 | BMMGA3_RS00425 and BMMGA3_RS00420 | -
_4-aminobenzoate synthase | 4-amino-4-deoxychorismate -> 4-Aminobenzoate + H+ + Pyruvate | cytosol | 4.1.3.38 | BMMGA3_RS00430 or BMMGA3_RS11280 | -
dihydropteroate synthase | 4-Aminobenzoate + 6-hydroxymethyl-dihydropterin pyrophosphate -> Dihydropteroate + Diphosphate | cytosol | 2.5.1.15 | BMMGA3_RS00435 | -
dihydrofolate synthase | ATP + Dihydropteroate + L-Glutamate -> ADP + 7,8-Dihydrofolate + H+ + Phosphate | cytosol | 6.3.2.12, 6.3.2.17 | BMMGA3_RS12190 | -
Glutamyl-tRNA synthetase | ATP + L-Glutamate + tRNA (Glu) -> AMP + L-Glutamyl-tRNA(Glu) + Diphosphate | cytosol | 6.1.1.17, 6.1.1.24 | BMMGA3_RS00590 | -
glutamyl-tRNA reductase | L-Glutamyl-tRNA(Glu) + H+ + NADPH -> L-Glutamate 1-semialdehyde + NADP+ + tRNA (Glu) | cytosol | 1.2.1.70 | BMMGA3_RS12240 | -
glutamate-1-semialdehyde aminotransferase | L-Glutamate 1-semialdehyde <-> 5-Amino-4-oxopentanoate | cytosol | 5.4.3.8 | BMMGA3_RS12215 or BMMGA3_RS03395 | -
porphobilinogen synthase | 2 5-Amino-4-oxopentanoate -> 2 H2O + H+ + Porphobilinogen | cytosol | 4.2.1.24 | BMMGA3_RS12220 | -
hydroxymethylbilane synthase | H2O + 4 Porphobilinogen -> Hydroxymethylbilane + 4 Ammonium | cytosol | 2.5.1.61, 4.3.1.8 | BMMGA3_RS12230 | -
uroporphyrinogen-III synthase | Hydroxymethylbilane -> H2O + Uroporphyrinogen III | cytosol | 4.2.1.75 | BMMGA3_RS12225 and BMMGA3_RS02520 | -
uroporphyrinogen methyltransferase | 2 S-Adenosyl-L-methionine + Uroporphyrinogen III -> 2 S-Adenosyl-L-homocysteine + dihydrosirohydrochlorin + H+ | cytosol | 2.1.1.107 | BMMGA3_RS02550 | -
sirohydrochlorin dehydrogenase (NAD) | dihydrosirohydrochlorin + NAD+ -> H+ + NADH + sirohydrochlorin | cytosol | 1.3.1.76 | BMMGA3_RS02560 | -
sirohydrochlorin ferrochelatase | Fe2+ + sirohydrochlorin -> 3 H+ + Siroheme | cytosol | 4.99.1.4 | BMMGA3_RS02555 and BMMGA3_RS06960 | -
uroporphyrinogen decarboxylase (uroporphyrinogen III) | 4 H+ + Uroporphyrinogen III -> 4 CO2 + Coproporphyrinogen III | cytosol | 4.1.1.37 | BMMGA3_RS04055 | -
coproporphyrinogen oxidase (O2 required) | Coproporphyrinogen III + 2 H+ + O2 -> 2 CO2 + 2 H2O + Protoporphyrinogen IX | cytosol | 1.3.3.3 | BMMGA3_RS03905 | -
protoporphyrinogen oxidase (aerobic) | 1.5 O2 + Protoporphyrinogen IX -> 3 H2O + Protoporphyrin | cytosol | 1.3.3.4 | BMMGA3_RS04065 | -
Ferrochelatase | Fe2+ + Protoporphyrin -> 2 H+ + Protoheme | cytosol | 4.99.1.1 | BMMGA3_RS04060 | -
O-Phospho-4-hydroxy-L-threonine:2-oxoglutarate aminotransferase | L-Glutamate + 2-Oxo-3-hydroxy-4-phosphobutanoate <-> 2-Oxoglutarate + O-Phospho-4-hydroxy-L-threonine | cytosol | 2.6.1.52 | BMMGA3_RS03995 | -

Genes: BMMGA3_RS01195, BMMGA3_RS11990, BMMGA3_RS12220, BMMGA3_RS11420, BMMGA3_RS01205, BMMGA3_RS00590, BMMGA3_RS12240, BMMGA3_RS10955, BMMGA3_RS09515, BMMGA3_RS11875, BMMGA3_RS11365, BMMGA3_RS04065, BMMGA3_RS02165, BMMGA3_RS10345, BMMGA3_RS07800, BMMGA3_RS13240, BMMGA3_RS12000, BMMGA3_RS03615, BMMGA3_RS10780, BMMGA3_RS10175, BMMGA3_RS02555, BMMGA3_RS06960, BMMGA3_RS01735, BMMGA3_RS06180, BMMGA3_RS01790, BMMGA3_RS01095, BMMGA3_RS02960, BMMGA3_RS04060, BMMGA3_RS00440, BMMGA3_RS05370, BMMGA3_RS06970, BMMGA3_RS08660, BMMGA3_RS13220, BMMGA3_RS12225, BMMGA3_RS02520, BMMGA3_RS14075, BMMGA3_RS12550, BMMGA3_RS07830, BMMGA3_RS05685, BMMGA3_RS02550, BMMGA3_RS06120, BMMGA3_RS15770, BMMGA3_RS02955, BMMGA3_RS07875, BMMGA3_RS00585, BMMGA3_RS02560, BMMGA3_RS10325, BMMGA3_RS01210, BMMGA3_RS03905, BMMGA3_RS13225, BMMGA3_RS05795, BMMGA3_RS10950, BMMGA3_RS04515, BMMGA3_RS10185, BMMGA3_RS00400, BMMGA3_RS06630, BMMGA3_RS00580, BMMGA3_RS07140, BMMGA3_RS10180, BMMGA3_RS09505, NEED_CURATION, BMMGA3_RS05270, BMMGA3_RS00435, BMMGA3_RS06110, BMMGA3_RS05430, BMMGA3_RS04055, BMMGA3_RS15895, BMMGA3_RS04520, BMMGA3_RS12770, BMMGA3_RS11665, BMMGA3_RS11995, BMMGA3_RS09820, BMMGA3_RS12190, BMMGA3_RS03995, BMMGA3_RS00275, BMMGA3_RS07985, BMMGA3_RS09510, BMMGA3_RS09500, BMMGA3_RS12230, BMMGA3_RS00430, BMMGA3_RS11280, BMMGA3_RS00425, BMMGA3_RS00420, BMMGA3_RS10400, BMMGA3_RS12215, BMMGA3_RS03395, BMMGA3_RS05260